Methionine and cysteine metabolism in Escherichia coli MP021017 9
Subsystem of AGORA2 Escherichia coli MP021017 9, a genome-scale metabolic model of Escherichia coli MP021017 9, version 2.01. It holds 29 reactions and 38 genes.

reaction | equation | compartment | EC | gene rule | PMID
homoserine O-succinyltransferase | L-homoserine + Succinyl-CoA => Coenzyme A + O-Succinyl-L-homoserine | cytosol | 2.3.1.46 | 1116063.3.4511.peg | -
O-succinylhomoserine lyase reversible | L-cysteine + O-Succinyl-L-homoserine <=> L-cystathionine + proton + Succinate | cytosol | 4.2.99.9 | WP_001295694.1 or ECMP0210179_RS22170 | -
cystathionine b-lyase | L-cystathionine + Water => L-homocysteine + Ammonium + Pyruvate | cytosol | 4.4.1.8 | 1116063.3.3425_18.peg | -
Adenosylhomocysteinase | S-Adenosyl-L-homocysteine + Water <=> Adenosine + L-homocysteine | cytosol | 3.3.1.1 | WP_001645054.1 | -
Cystathionine Beta-Synthase | L-homocysteine + L-serine => L-cystathionine + Water | cytosol | 4.2.1.22 | 1116063.3.2644_5.peg or 1116063.3.2650_7.peg | -
Methionine Synthase | 5-Methyltetrahydrofolate + L-homocysteine => proton + L-methionine + 5,6,7,8-Tetrahydrofolate | cytosol | 2.1.1.13 | 1116063.3.4518.peg | -
Methionine Adenosyltransferase | ATP + Water + L-methionine => S-Adenosyl-L-methionine + hydrogenphosphate + Diphosphate | cytosol | 2.5.1.6 | ECMP0210179_RS16655 | -
Methyltransferase | 5 Methyltetrahydropteroyltri L glutamate + S-Adenosyl-L-homocysteine + proton <=> S-Adenosyl-L-methionine + Tetrahydropteroyltri L glutamate | cytosol | 2.1.1.- | ECMP0210179_RS21565 or WP_001685730.1 | -
S-adenosyl-L-methionine:(S)-coclaurine-N-methyltransferase | S-Adenosyl-L-methionine + (S)-Coclaurine <=> S-Adenosyl-L-homocysteine + proton + (S)-N-Methylcoclaurine | cytosol | - | WP_001409682.1 or ECMP0210179_RS08170 | -
S-adenosylhomocysteine nucleosidase reversible | S-Adenosyl-L-homocysteine + Water <=> Adenine + S-Ribosyl-L-homocysteine | cytosol | 3.2.2.9 | ECMP0210179_RS01320 and ECMP0210179_RS01320 | -
S-ribosylhomocysteine cleavage enzyme | S-Ribosyl-L-homocysteine => 4,5-dihydroxy-2,3-pentanedione + L-homocysteine | cytosol | 4.4.1.21 | ECMP0210179_RS15200 or WP_001685379.1 | -
5 methyltetrahydropteroyltriglutamate homocysteine S methyltransferase | 5 Methyltetrahydropteroyltri L glutamate + L-homocysteine => L-methionine + Tetrahydropteroyltri L glutamate | cytosol | 2.1.1.14 | 1116063.3.4322_18.peg | -
methionine g lyase | Water + L-methionine => 2-Oxobutanoate + Methanethiol + Ammonium | cytosol | 4.4.1.11 | ECMP0210179_RS10840 | -
O-succinylhomoserine lyase (elimination), reversible | Water + O-Succinyl-L-homoserine <=> 2-Oxobutanoate + proton + Ammonium + Succinate | cytosol | 4.2.99.9 | ECMP0210179_RS22170 or WP_001295694.1 | -
L-methionine methanethiol-lyase | L-methionine <=> 2-Aminobut-2-enoate + Methanethiol | cytosol | - | ECMP0210179_RS10840 | -
L-methionine-S-oxide reductase, reversible | L-Methionine Sulfoxide + Reduced thioredoxin <=> Water + L-methionine + Oxidized thioredoxin | cytosol | 1.8.4.13, 1.8.4.14 | ECMP0210179_RS23915 | -
cysteine synthase (Thiosulfate) | O-Acetyl-L-serine + Reduced thioredoxin + thiosulfate(2-) <=> Acetate + L-cysteine + proton + Sulfite + Oxidized thioredoxin | cytosol | 2.5.1.47 | ECMP0210179_RS13300 | -
Cysteine Desulfhydrase | L-cysteine + Water => Hydrogen sulfide + Ammonium + Pyruvate | cytosol | 4.4.1.1 | WP_001685523.1 or ECMP0210179_RS17175 | -
cysteine synthase | O-Acetyl-L-serine + Hydrogen sulfide => Acetate + L-cysteine + proton | cytosol | 2.5.1.47 | 1116063.3.2644_5.peg or 1116063.3.2650_7.peg | -
O-Acetyl-L-homoserine succinate-lyase (adding cysteine) | O-Acetyl-L-homoserine + L-cysteine => Acetate + L-cystathionine + proton | cytosol | 2.5.1.48 | 1116063.3.4443.peg | -
3-sulfolactate bisulfite-lyase | 3-Sulfolactate <=> proton + Pyruvate + Sulfite | cytosol | - | ECMP0210179_RS08950 or WP_001237796.1 | -
3-Mercaptopyruvate:Cyanide Sulfurtransferase | 3-mercaptopyruvate + Sulfite => Pyruvate + thiosulfate(2-) | cytosol | 2.8.1.2 | WP_000951213.1 or ECMP0210179_RS23095 | -
S-adenosyl-L-methionine:S-adenosyl-L-methionine 3-amino-3-carboxypropyltransferase | 3 S-Adenosyl-L-methionine <=> 3 5-Methylthioadenosine + 4 proton + Nicotianamine | cytosol | - | ECMP0210179_RS13300 | -
3-Mercaptolactate:NAD+ Oxidoreductase | 3-Mercaptolactate + Nicotinamide adenine dinucleotide <=> proton + 3-mercaptopyruvate + Nicotinamide adenine dinucleotide - reduced | cytosol | 1.1.1.27 | ECMP0210179_RS20295 | -
3-Mercaptopyruvate Sulfurtransferase | hydrogen cyanide + 3-mercaptopyruvate => proton + Pyruvate + thiocyanate | cytosol | 2.8.1.2 | WP_000951213.1 or ECMP0210179_RS23095 | -
RE3009C | Phosphoadenosine phosphosulfate + Reduced thioredoxin => 2 proton + adenosine 3,5-bismonophosphate(4-) + Sulfite + Oxidized thioredoxin | cytosol | - | (ECMP0210179_RS15665 and unknown gene) or (WP_000213028.1 or WP_000526505.1) | -
Serine acetyltransferase (EC 2.3.1.30) | Acetyl-CoA + L-serine => O-Acetyl-L-serine + Coenzyme A | cytosol | 2.3.1.30 | 1116063.3.399_4.peg or 1116063.3.4075_1.peg | -
2-keto-4-methylthiobutyrate transamination | 2-keto-4-methylthiobutyrate + L-glutamate => 2-Oxoglutarate + L-methionine | cytosol | 2.6.1.5, 2.6.1.57 | ECMP0210179_RS03135 | -
L-Serine Ammonia-Lyase Ec:4.3.1.17 | L-serine => Ammonium + Pyruvate | cytosol | 4.3.1.17 | WP_000624298.1 or ((ECMP0210179_RS10060 or ECMP0210179_RS15860 or ECMP0210179_RS17710) and (ECMP0210179_RS10060 or ECMP0210179_RS17710 or ECMP0210179_RS15860)) | -